One subsystem of 888727.210 (emmamglass/PATHGENN), a genome-scale metabolic model of Eubacterium sulci ATCC 35585: 3 reactions and 3 genes.
The model file names no subsystems; reactions are grouped by the subsystem or pathway that their identifiers have in BiGG, VMH, KEGG or MetaCyc, so a group may be only a fragment of its pathway.
Identifiers like ppn:Palpr_0756 are KEGG genes, often of other species, which seem to stand in for this genome's matching genes.

1. HISTIDPHOS-RXN, EC 3.1.3.15
   L-histidinol-phosphate + H2O => L-Histidinol + Phosphate  (cytosol)
   Genes: ppn:Palpr_0756

2. Imidazole acetaldehyde:NAD+ oxidoreductase, EC 1.2.1.3
   Imidazole acetaldehyde + H2O + NAD <=> 4-Imidazoleacetate + NADH + 2 H+  (cytosol)
   Genes: euu:ADJ67_02120

3. 5-Formiminotetrahydrofolate:L-glutamate N-formiminotransferase, EC 2.1.2.5
   5-Formiminotetrahydrofolate + L-Glutamate <=> N-Formimino-L-glutamate + Tetrahydrofolate  (cytosol)
   Genes: ttr:Tter_0694

Subsystem: Histidine metabolism